Taurine and hypotaurine metabolism in an organism or community that the file does not name
Subsystem of heat_YPD_2 (sysyboom/iCNG99), a genome-scale metabolic model of an organism or community that the file does not name. It holds 3 reactions.
The model file names no subsystems; reactions are grouped by the subsystem or pathway that their identifiers have in BiGG, VMH, KEGG or MetaCyc, so a group may be only a fragment of its pathway.

- ATP + Acetate -> ADP + Acetylphosphate in the cytosol. ATP:acetate phosphotransferase, no gene assigned.
- L-Cysteate + H+ -> Taurine + CO2 in the cytosol. 3-Sulfoalanine carboxy-lyase, no gene assigned.
- H+ + 3-Sulfinoalanine -> Hypotaurine + CO2 in the cytosol. 3-Sulfino-L-alanine carboxy-lyase, no gene assigned.